Valine, leucine and isoleucine degradation in Rhodotorula toruloides NP11
Subsystem of Rhodosporidium toruloides-GEM_v1.3.0 (ranaabarghout/kinGEMs), a genome-scale metabolic model of Rhodotorula toruloides NP11. It holds 51 reactions and 25 genes.
The model file names no subsystems; reactions are grouped by the subsystem or pathway that their identifiers have in BiGG, VMH, KEGG or MetaCyc, so a group may be only a fragment of its pathway.

1. 2-oxo-4-methyl-3-carboxypentanoate decarboxylation, EC 2.6.1.42
   (2S)-2-isopropyl-3-oxosuccinate + H+ → 4-methyl-2-oxopentanoate + carbon dioxide  (cytoplasm)
   Genes: RHTO_05760
   Rhea 25078; KEGG R01652; MetaNetX MNXR102180
   Note: Included by getModelFromHomology

2. 2-oxo-4-methyl-3-carboxypentanoate decarboxylation, EC 2.6.1.42
   (2S)-2-isopropyl-3-oxosuccinate + H+ → 4-methyl-2-oxopentanoate + carbon dioxide  (mitochondrion)
   Genes: RHTO_08045
   Rhea 25078; KEGG R01652; MetaNetX MNXR102180
   Note: Included by getModelFromHomology

3. 4-aminobutyrate transaminase, EC 2.6.1.19
   2-oxoglutarate + gamma-aminobutyrate → L-glutamate + succinic semialdehyde  (cytoplasm)
   Genes: RHTO_00202
   Rhea 23352; KEGG R01648; MetaNetX MNXR95186
   Note: Included by getModelFromHomology

4. acetyl-CoA C-acyltransferase (palmitoyl-CoA), EC 2.3.1.16
   3-oxooctadecanoyl-CoA + coenzyme A → acetyl-CoA + palmitoyl-CoA  (peroxisome)
   Genes: RHTO_00300 or RHTO_02848 or RHTO_07118
   Rhea 35279; MetaNetX MNXR95204
   Note: Included by getModelFromHomology

5. acetyl-CoA C-acyltransferase (tetracosanoyl-CoA), EC 2.3.1.16
   3-oxohexacosanoyl-CoA + coenzyme A → acetyl-CoA + tetracosanoyl-CoA  (peroxisome)
   Genes: RHTO_00300 or RHTO_02848 or RHTO_07118
   MetaNetX MNXR124343
   Note: Included by getModelFromHomology

6. acetyl-CoA C-acyltransferase (myristoyl-CoA), EC 2.3.1.16
   3-oxopalmitoyl-CoA + coenzyme A → acetyl-CoA + myristoyl-CoA  (peroxisome)
   Genes: RHTO_00300 or RHTO_02848 or RHTO_07118
   Rhea 18161; KEGG R03991; MetaNetX MNXR95203
   Note: Included by getModelFromHomology

7. acetyl-CoA C-acetyltransferase, EC 2.3.1.9
   2 acetyl-CoA → acetoacetyl-CoA + coenzyme A  (cytoplasm)
   Genes: RHTO_02048
   Rhea 21036; KEGG R00238; MetaNetX MNXR95194
   Note: Included by getModelFromHomology

8. hydroxymethylglutaryl CoA synthase, EC 2.3.3.10
   acetoacetyl-CoA + acetyl-CoA + H2O → 3-hydroxy-3-methylglutaryl-CoA + coenzyme A + H+  (cytoplasm)
   Genes: RHTO_02305
   Rhea 10188; KEGG R01978; MetaNetX MNXR100660;MNXR107257
   Note: Included by getModelFromHomology

9. acetyl-CoA C-acyltransferase (lauroyl-CoA), EC 2.3.1.16
   3-oxotetradecanoyl-CoA + coenzyme A → acetyl-CoA + lauroyl-CoA  (peroxisome)
   Genes: RHTO_00300 or RHTO_02848 or RHTO_07118
   Rhea 31091; KEGG R03858; MetaNetX MNXR95201
   Note: Included by getModelFromHomology

10. acetyl-CoA C-acyltransferase (octanoyl-CoA), EC 2.3.1.16
   3-oxodecanoyl-CoA + coenzyme A → acetyl-CoA + octanoyl-CoA  (peroxisome)
   Genes: RHTO_00300 or RHTO_02848 or RHTO_07118
   Rhea 31087; KEGG R03778; MetaNetX MNXR95198
   Note: Included by getModelFromHomology

11. acetyl-CoA C-acyltransferase (decanoyl-CoA), EC 2.3.1.16
   3-oxolauroyl-CoA + coenzyme A → acetyl-CoA + decanoyl-CoA  (peroxisome)
   Genes: RHTO_00300 or RHTO_02848 or RHTO_07118
   Rhea 31183; KEGG R04742; MetaNetX MNXR95200
   Note: Included by getModelFromHomology

12. aldehyde dehydrogenase (acetaldehyde, NADP), EC 1.2.1.4
   acetaldehyde + H2O + NADP(+) → acetate + 2 H+ + NADPH  (cytoplasm)
   Genes: RHTO_04310 or RHTO_04425 or RHTO_05838
   Rhea 25298; KEGG R00711; MetaNetX MNXR95750
   Note: Included by getModelFromHomology

13. aldehyde dehydrogenase (acetylaldehyde, NAD), EC 1.2.1.5
   acetaldehyde + H2O + NAD → acetate + 2 H+ + NADH  (mitochondrion)
   Genes: RHTO_02062 or RHTO_04310 or RHTO_04425 or RHTO_05838
   Rhea 25294; KEGG R00710; MetaNetX MNXR95749
   Note: Included by getModelFromHomology

14. aldehyde dehydrogenase (acetylaldehyde, NADP), EC 1.2.1.5
   acetaldehyde + H2O + NADP(+) → acetate + 2 H+ + NADPH  (mitochondrion)
   Genes: RHTO_02062 or RHTO_04310 or RHTO_04425 or RHTO_05838
   Rhea 25298; KEGG R00711; MetaNetX MNXR95750
   Note: Included by getModelFromHomology

15. aldehyde dehydrogenase (indole-3-acetaldehyde, NAD), EC 1.2.1.5
   H2O + indol-3-ylacetaldehyde + NAD → 2 H+ + indole-3-acetate + NADH  (mitochondrion)
   Genes: RHTO_02062 or RHTO_04310 or RHTO_04425 or RHTO_05838
   Rhea 30867; KEGG R02678; MetaNetX MNXR95744
   Note: Included by getModelFromHomology

16. aldehyde dehydrogenase (indole-3-acetaldehyde, NADP), EC 1.2.1.4
   H2O + indol-3-ylacetaldehyde + NADP(+) → 2 H+ + indole-3-acetate + NADPH  (cytoplasm)
   Genes: RHTO_04310 or RHTO_04425 or RHTO_05838
   MetaNetX MNXR95746
   Note: Included by getModelFromHomology

17. aldehyde dehydrogenase (indole-3-acetaldehyde, NADP), EC 1.2.1.5
   H2O + indol-3-ylacetaldehyde + NADP(+) → 2 H+ + indole-3-acetate + NADPH  (mitochondrion)
   Genes: RHTO_02062 or RHTO_04310 or RHTO_04425 or RHTO_05838
   MetaNetX MNXR95746
   Note: Included by getModelFromHomology

18. Aminobutyraldehyde dehydrogenase, EC 1.2.1.5
   4-aminobutanal + H2O + NAD → gamma-aminobutyrate + 2 H+ + NADH  (mitochondrion)
   Genes: RHTO_02062 or RHTO_04310 or RHTO_04425 or RHTO_05838
   Rhea 19105; KEGG R02549; MetaNetX MNXR95191
   Note: Included by getModelFromHomology

19. glycine cleavage system, EC 1.4.4.2, 1.8.1.4, 2.1.2.10
   L-glycine + NAD + THF → 5,10-methylenetetrahydrofolate + ammonium + carbon dioxide + NADH  (mitochondrion)
   Genes: RHTO_02808 and RHTO_01709 and RHTO_07893 and RHTO_06925
   Rhea 27758; MetaNetX MNXR100330
   Note: Included by getModelFromHomology

20. isoleucine transaminase, EC 2.6.1.42
   2-oxoglutarate + L-isoleucine → (S)-3-methyl-2-oxopentanoate + L-glutamate  (cytoplasm)
   Genes: RHTO_05760
   Rhea 24801; KEGG R02199; MetaNetX MNXR96228
   Note: Included by getModelFromHomology

21. isoleucine transaminase, EC 2.6.1.42
   2-oxoglutarate + L-isoleucine → (S)-3-methyl-2-oxopentanoate + L-glutamate  (mitochondrion)
   Genes: RHTO_08045
   Rhea 24801; KEGG R02199; MetaNetX MNXR96228
   Note: Included by getModelFromHomology

22. leucine transaminase, EC 2.6.1.42
   2-oxoglutarate + L-leucine → 4-methyl-2-oxopentanoate + L-glutamate  (cytoplasm)
   Genes: RHTO_05760
   Rhea 18321; KEGG R01090; MetaNetX MNXR96229
   Note: Included by getModelFromHomology

23. leucine transaminase, EC 2.6.1.42
   2-oxoglutarate + L-leucine → 4-methyl-2-oxopentanoate + L-glutamate  (mitochondrion)
   Genes: RHTO_08045
   Rhea 18321; KEGG R01090; MetaNetX MNXR96229
   Note: Included by getModelFromHomology

24. pyruvate dehydrogenase, EC 1.2.4.1, 1.8.1.4, 2.3.1.12
   coenzyme A + NAD + pyruvate → acetyl-CoA + carbon dioxide + NADH  (mitochondrion)
   Genes: RHTO_07250 and RHTO_01852 and RHTO_07893 and RHTO_01754 and RHTO_03543
   Rhea 28042; KEGG R00209; MetaNetX MNXR102425
   Note: Included by getModelFromHomology

25. acetyl-CoA C-acetyltransferase, EC 2.3.1.9
   2 acetyl-CoA → acetoacetyl-CoA + coenzyme A  (mitochondrion)
   Genes: RHTO_02048
   Rhea 21036; KEGG R00238; MetaNetX MNXR95194
   Note: Included by getModelFromHomology

26. hydroxymethylglutaryl CoA synthase, EC 2.3.3.10
   acetoacetyl-CoA + acetyl-CoA + H2O → 3-hydroxy-3-methylglutaryl-CoA + coenzyme A + H+  (mitochondrion)
   Genes: RHTO_02305
   Rhea 10188; KEGG R01978; MetaNetX MNXR100660;MNXR107257
   Note: Included by getModelFromHomology

27. tetrahydrofolate aminomethyltransferase, EC 1.4.4.2, 1.8.1.4, 2.1.2.10
   5,10-methenyl-THF + H2O → 5-formyltetrahydrofolic acid + H+  (mitochondrion)
   Genes: RHTO_02808 and RHTO_01709 and RHTO_07893 and RHTO_06925
   Rhea 34767; KEGG R02300; MetaNetX MNXR99614
   Note: Included by getModelFromHomology

28. valine transaminase, EC 2.6.1.42
   2-oxoglutarate + L-valine → 3-methyl-2-oxobutanoate + L-glutamate  (cytoplasm)
   Genes: RHTO_05760
   Rhea 24813; KEGG R01214; MetaNetX MNXR96230
   Note: Included by getModelFromHomology

29. valine transaminase, mitochondiral, EC 2.6.1.42
   2-oxoglutarate + L-valine → 3-methyl-2-oxobutanoate + L-glutamate  (mitochondrion)
   Genes: RHTO_08045
   Rhea 24813; KEGG R01214; MetaNetX MNXR96230
   Note: Included by getModelFromHomology

30. acetyl-CoA C-acyltransferase (acetyl-CoA), EC 2.3.1.16
   coenzyme A + acetoacetyl-CoA → 2 acetyl-CoA  (peroxisome)
   Genes: RHTO_00300 or RHTO_02848 or RHTO_07118
   Rhea 21036; KEGG R00238; MetaNetX MNXR95194
   Note: Included by getModelFromHomology

31. acetyl-CoA C-acyltransferase (butanoyl-CoA), EC 2.3.1.16
   coenzyme A + 3-oxohexanoyl-CoA → acetyl-CoA + butanoyl-CoA  (peroxisome)
   Genes: RHTO_00300 or RHTO_02848 or RHTO_07118
   Rhea 31111; KEGG R01177; MetaNetX MNXR95196
   Note: Included by getModelFromHomology

32. acetyl-CoA C-acyltransferase (hexanoyl-CoA), EC 2.3.1.16
   coenzyme A + 3-oxooctanoyl-CoA → acetyl-CoA + hexanoyl-CoA  (peroxisome)
   Genes: RHTO_00300 or RHTO_02848 or RHTO_07118
   Rhea 31203; KEGG R04747; MetaNetX MNXR109092
   Note: Included by getModelFromHomology

33. acetyl-CoA C-acyltransferase (stearoyl-CoA), EC 2.3.1.16
   coenzyme A + 3-oxoicosanoyl-CoA → acetyl-CoA + stearoyl-CoA  (peroxisome)
   Genes: RHTO_00300 or RHTO_02848 or RHTO_07118
   Note: Included by getModelFromHomology

34. acetyl-CoA C-acyltransferase (icosanoyl-CoA), EC 2.3.1.16
   coenzyme A + 3-oxodocosanoyl-CoA → acetyl-CoA + icosanoyl-CoA  (peroxisome)
   Genes: RHTO_00300 or RHTO_02848 or RHTO_07118
   Note: Included by getModelFromHomology

35. acetyl-CoA C-acyltransferase (docosanoyl-CoA), EC 2.3.1.16
   coenzyme A + 3-oxotetracosanoyl-CoA → acetyl-CoA + docosanoyl-CoA  (peroxisome)
   Genes: RHTO_00300 or RHTO_02848 or RHTO_07118
   Note: Included by getModelFromHomology

36. acetyl-CoA C-acyltransferase (cis-tetradec-7-enoyl-CoA), EC 2.3.1.16
   coenzyme A + 3-oxo-cis-hexadec-9-enoyl-CoA → acetyl-CoA + cis-tetradec-7-enoyl-CoA  (peroxisome)
   Genes: RHTO_00300 or RHTO_02848 or RHTO_07118
   Note: Included by getModelFromHomology

37. acetyl-CoA C-acyltransferase (cis-dodec-5-enoyl-CoA), EC 2.3.1.16
   coenzyme A + 3-oxo-cis-tetradec-7-enoyl-CoA → acetyl-CoA + cis-dodec-5-enoyl-CoA  (peroxisome)
   Genes: RHTO_00300 or RHTO_02848 or RHTO_07118
   Note: Included by getModelFromHomology

38. acetyl-CoA C-acyltransferase (cis-dec-3-enoyl-CoA), EC 2.3.1.16
   coenzyme A + 3-oxo-cis-dodec-5-enoyl-CoA → acetyl-CoA + cis-dec-3-enoyl-CoA  (peroxisome)
   Genes: RHTO_00300 or RHTO_02848 or RHTO_07118
   Note: Included by getModelFromHomology

39. acetyl-CoA C-acyltransferase (cis-hexadec-7-enoyl-CoA), EC 2.3.1.16
   coenzyme A + 3-oxo-cis-octadec-9-enoyl-CoA → acetyl-CoA + cis-hexadec-7-enoyl-CoA  (peroxisome)
   Genes: RHTO_00300 or RHTO_02848 or RHTO_07118
   Note: Included by getModelFromHomology

40. acetyl-CoA C-acyltransferase (cis-tetradec-5-enoyl-CoA), EC 2.3.1.16
   coenzyme A + 3-oxo-cis-hexadec-7-enoyl-CoA → acetyl-CoA + cis-tetradec-5-enoyl-CoA  (peroxisome)
   Genes: RHTO_00300 or RHTO_02848 or RHTO_07118
   Note: Included by getModelFromHomology

41. acetyl-CoA C-acyltransferase (cis-dodec-3-enoyl-CoA), EC 2.3.1.16
   coenzyme A + 3-oxo-cis-tetradec-5-enoyl-CoA → acetyl-CoA + cis-dodec-3-enoyl-CoA  (peroxisome)
   Genes: RHTO_00300 or RHTO_02848 or RHTO_07118
   Note: Included by getModelFromHomology

42. (S)-Methylmalonate semialdehyde:NAD+ oxidoreductase, EC 1.2.1.3
   H2O + NAD + (S)-Methylmalonate semialdehyde → 2 H+ + NADH + Methylmalonate  (cytoplasm)
   Genes: RHTO0S_21e01882g
   Rhea 31043; KEGG R03869; MetaNetX MNXR95762;MNXR105358
   Note: Included by getModelFromHomology

43. 3-methylcrotonyl-CoA carboxylase, EC 6.4.1.4
   3-methylcrotonyl-CoA + ATP + bicarbonate → 3-methylglutaconyl-CoA + ADP + phosphate  (mitochondrion)
   Genes: RHTO_01732
   Evidence: PMID 1099, 051946
   Rhea 13589; KEGG R04138; MetaNetX MNXR101411;MNXR125737
   Note: Included by getModelFromHomology

44. glycine-cleavage complex (lipoamide), EC 1.4.4.2, 1.8.1.4, 2.1.2.10
   H+ + L-glycine + lipoamide → carbon dioxide + S(8)-aminomethyldihydrolipoamide  (mitochondrion)
   Genes: RHTO_02808 and RHTO_01709 and RHTO_07893 and RHTO_06925
   MetaNetX MNXR100065
   Note: Included by getModelFromHomology

45. glycine-cleavage system (lipoamide), EC 1.4.4.2, 1.8.1.4, 2.1.2.10
   S(8)-aminomethyldihydrolipoamide + THF → 5,10-methylenetetrahydrofolate + ammonium + dihydrolipoamide  (mitochondrion)
   Genes: RHTO_02808 and RHTO_01709 and RHTO_07893 and RHTO_06925
   MetaNetX MNXR100064
   Note: Included by getModelFromHomology

46. glycine-cleavage complex (lipoamide), EC 1.2.4.2, 1.4.4.2, 1.8.1.4, 2.1.2.10, 2.3.1.61
   dihydrolipoamide + NAD → H+ + lipoamide + NADH  (mitochondrion)
   Genes: (RHTO_02312 and RHTO_07893 and RHTO_04225) or (RHTO_02312 and RHTO_07893 and RHTO_07860) or (RHTO_02808 and RHTO_01709 and RHTO_07893 and RHTO_06925) or RHTO_07860
   Rhea 33059; KEGG R01698; MetaNetX MNXR100066
   Note: Included by getModelFromHomology

47. oxoglutarate dehydrogenase (lipoamide), EC 1.2.4.2, 1.8.1.4, 2.3.1.61
   2-oxoglutarate + H+ + lipoamide → carbon dioxide + S(8)-succinyldihydrolipoamide  (mitochondrion)
   Genes: RHTO_02312 and RHTO_07893 and RHTO_07860
   MetaNetX MNXR95657
   Note: Included by getModelFromHomology

48. oxoglutarate dehydrogenase (dihydrolipoamide S-succinyltransferase), EC 1.2.4.2, 1.8.1.4, 2.3.1.61
   coenzyme A + S(8)-succinyldihydrolipoamide → dihydrolipoamide + succinyl-CoA  (mitochondrion)
   Genes: RHTO_02312 and RHTO_07893 and RHTO_07860
   MetaNetX MNXR95656
   Note: Included by getModelFromHomology

49. glycine-cleavage complex (lipoylprotein), EC 1.4.4.2, 1.8.1.4, 2.1.2.10
   H+ + L-glycine + lipoylprotein → carbon dioxide + S(8)-aminomethyldihydrolipoylprotein  (mitochondrion)
   Genes: RHTO_02808 and RHTO_01709 and RHTO_07893 and RHTO_06925
   KEGG R03425; MetaNetX MNXR100067;MNXR136497
   Note: Included by getModelFromHomology

50. glycine-cleavage complex (lipoylprotein), EC 1.4.4.2, 1.8.1.4, 2.1.2.10
   S(8)-aminomethyldihydrolipoylprotein + THF → 5,10-methylenetetrahydrofolate + ammonium + dihydrolipoylprotein  (mitochondrion)
   Genes: RHTO_02808 and RHTO_01709 and RHTO_07893 and RHTO_06925
   KEGG R04125; MetaNetX MNXR100068;MNXR139249;MNXR142211
   Note: Included by getModelFromHomology

51. glycine-cleavage complex (lipoylprotein), EC 1.4.4.2, 1.8.1.4, 2.1.2.10
   dihydrolipoylprotein + NAD → H+ + lipoylprotein + NADH  (mitochondrion)
   Genes: RHTO_02808 and RHTO_01709 and RHTO_07893 and RHTO_06925
   KEGG R03815; MetaNetX MNXR100069
   Note: Included by getModelFromHomology